One subsystem of 1261060.4 (emmamglass/Gardnerella_Pangenome), a genome-scale metabolic model of Gardnerella vaginalis JCP7672: 13 reactions and 19 genes.
The model file names no subsystems; reactions are grouped by the subsystem or pathway that their identifiers have in BiGG, VMH, KEGG or MetaCyc, so a group may be only a fragment of its pathway.
The model names genes by KEGG entries, such as fbu:UJ101_01682. These are probably homologs, not this organism's own genes.

- beta-D-Glucose 1-phosphate <-> beta-D-Glucose 6-phosphate in the cytosol. beta-D-Glucose 1-phosphate 1,6-phosphomutase (EC 5.4.2.6), encoded by fbu:UJ101_01682 or aarg:Aargi30884_05980.
- D-Glucoside + H2O <-> ROH + D-Glucose in the cytosol. D-Glucoside glucohydrolase (EC 3.2.1.21), encoded by noa:BKM31_32915.
- Maltose <-> D-Glucose + Amylose in the cytosol. Glycoside Hydrolase Family 77 Protein, Located In Cytosol (EC 2.4.1.25), encoded by gvh:HMPREF9231_0120 or gvg:HMPREF0421_21288 or ppac:PAP_09225.
- Glucose-1-phosphate + Amylose <-> Starch + Phosphate in the cytosol. 1,4-alpha-D-Glucan:orthophosphate alpha-D-glucosyltransferase (EC 2.4.1.1), encoded by gva:HMPREF0424_0610 or gvh:HMPREF9231_1311 or gvg:HMPREF0421_21227 or gvh:HMPREF9231_0120 or gvg:HMPREF0421_21288 or ppac:PAP_09225 or gvh:HMPREF9231_0024.
- H2O + Starch <-> TRHL in the cytosol. R09995, encoded by gvg:HMPREF0421_20568.
- CELB + H2O <-> 2 beta-D-Glucose in the cytosol. Cellobiose Glucohydrolase (EC 3.2.1.21), encoded by noa:BKM31_32915.
- Brachiose + H2O <-> beta-D-Glucose + ALPHA-D-GLUCOSE in the cytosol. Isomaltose 6-alpha-D-glucanohydrolase (EC 3.2.1.10), encoded by gvh:HMPREF9231_0082.
- H2O + Maltose <-> 2 ALPHA-D-GLUCOSE in the cytosol. maltose glucohydrolase (EC 3.2.1.20), encoded by bfr:BF1397 or ane:AN27039_2097.
- H2O + Sucrose <-> ALPHA-D-GLUCOSE + FRUCTOSE in the cytosol. R06088 (EC 3.2.1.20, 3.2.1.26, 3.2.1.48), encoded by bfr:BF1397 or ane:AN27039_2097.
- FRUCTOSE + ATP <-> ADP + H+ + 6-O-phosphonato-beta-D-fructofuranose in the cytosol. Hexokinase (EC 2.7.1.1, 2.7.1.4), encoded by gvh:HMPREF9231_0350.
- H2O -> beta-D-Glucose in the cytosol. 1,4-alpha-D-glucan glucohydrolase (EC 3.2.1.21, 3.2.1.3), encoded by noa:BKM31_32915.
- Cyclomaltodextrin + H2O <-> Maltodextrin in the cytosol. Cyclomaltodextrin dextrin-hydrolase (decyclizing) (EC 3.2.1.54), encoded by gvg:HMPREF0421_20224 or gvg:HMPREF0421_20921.
- H2O -> beta-D-Xylose in the cytosol. D-xylose xylohydrolase (EC 3.2.1.37), encoded by fgi:OP10G_0907 or hol:HORIV_58920.

Subsystem: Starch and sucrose metabolism